One subsystem of MJR8396C (wtscott31/megasphaera-mjr8396c-gem), a genome-scale metabolic model of an organism or community that the file does not name: 3 reactions and 2 genes.

- S-Adenosyl-L-methionine + 8-Amino-7-oxononanoate <=> 7-8-Diaminononanoate + S-Adenosyl-4-methylthio-2-oxobutanoate in the cytosol. S-Adenosyl-L-methionine:8-amino-7-oxononanoate aminotransferase (EC 2.6.1.62), encoded by KQ958161_1_21.
- CO2 + ATP + 7-8-Diaminononanoate => Phosphate + 3 H+ + ADP + Dethiobiotin in the cytosol. 7,8-Diaminononanoate:carbon-dioxide cyclo-ligase (EC 6.3.3.3), no gene assigned.
- 2 S-Adenosyl-L-methionine + Dethiobiotin + 2 Reducedferredoxin + S => 2 L-Methionine + BIOT + 2 Oxidizedferredoxin + 2 5'-Deoxyadenosine in the cytosol. Dethiobiotin:sulfur sulfurtransferase (EC 2.8.1.6), encoded by KQ958176_1_21.

Subsystem: biotin biosynthesis from 8-amino-7-oxononanoate I